A KEGG organism pathway
Organism: Asticcacaulis sp. DW145 (Prokaryotes > Bacteria > Alphaproteobacteria > Asticcacaulis)
Derived from the reference map by orthology, which does not show that the pathway is active here.
Only part of this genome's gene assignments is listed here.

Genes
  secA (ATDW_23260): preprotein translocase subunit SecA [K03070; EC 7.4.2.8]
  secB (ATDW_00790): preprotein translocase subunit SecB [K03071]
  secE (ATDW_27440): preprotein translocase subunit SecE [K03073]
  ATDW_28990: preprotein translocase subunit SecG [K03075]
  secY (ATDW_07650): preprotein translocase subunit SecY [K03076]
  lepB (ATDW_29640): signal peptidase I [K03100; EC 3.4.21.89]
  lspA (ATDW_32710): signal peptidase II [K03101; EC 3.4.23.36]
  ffh (ATDW_01820): signal recognition particle subunit SRP54 [K03106; EC 3.6.5.4]
  ftsY (ATDW_02410): fused signal recognition particle receptor [K03110]
  ATDW_11900: sec-independent protein translocase protein TatA [K03116]
  tatB (ATDW_11890): sec-independent protein translocase protein TatB [K03117]
  tatC (ATDW_11880): sec-independent protein translocase protein TatC [K03118]
  yajC (ATDW_10110): preprotein translocase subunit YajC [K03210]
  yidC (ATDW_16630): YidC/Oxa1 family membrane protein insertase [K03217]
  secD (ATDW_10120): SecD/SecF fusion protein [K12257]

Name of this pathway: Protein export - Asticcacaulis sp. DW145
KEGG pathway astd03060
Class: Genetic Information Processing > Folding, sorting and degradation
